Nitrogen metabolism in Thermodesulfovibrio yellowstonii (strain ATCC 51303 / DSM 11347 / YP87)
Subsystem of Path2Models BMID000000141137, a genome-scale metabolic model of Thermodesulfovibrio yellowstonii (strain ATCC 51303 / DSM 11347 / YP87). It holds 11 reactions and 9 genes.
The model assigns no subsystems; reactions are grouped by the KEGG pathway of their KEGG reaction, so a group may be only a fragment of its pathway. Arrows are two-way because the pipeline did not curate directions.

1. L-Glutamate:ammonia ligase (ADP-forming), EC 6.3.1.2
   H(+) + L-glutamine zwitterion + ADP + phosphate <-> NH4(+) + ATP + L-glutamate  (intracellular)
   Genes: glnA

2. L-Glutamate:NADP+ oxidoreductase (transaminating), EC 1.4.1.13
   H(+) + 2-oxoglutarate + L-glutamine zwitterion + NADPH <-> NADP(+) + 2 L-glutamate  (intracellular)
   Genes: THEYE_RS08335 or THEYE_RS01695 or asnB

3. L-glutamate:NAD+ oxidoreductase (transaminating), EC 1.4.1.14
   H(+) + NADH(2-) + 2-oxoglutarate + L-glutamine zwitterion <-> NAD(+) + 2 L-glutamate  (intracellular)
   Genes: THEYE_RS08335 or THEYE_RS01695 or asnB

4. L-glutamate:NAD+ oxidoreductase (deaminating), EC 1.4.1.2, 1.4.1.3, 1.4.1.4
   H2O + NAD(+) + L-glutamate <-> H(+) + NADH(2-) + NH4(+) + 2-oxoglutarate  (intracellular)
   Genes: THEYE_RS01695 or THEYE_RS08335

5. L-Glutamate:NADP+ oxidoreductase (deaminating), EC 1.4.1.13, 1.4.1.2, 1.4.1.3, 1.4.1.4
   H2O + NADP(+) + L-glutamate <-> H(+) + NH4(+) + 2-oxoglutarate + NADPH  (intracellular)
   Genes: THEYE_RS01695 or THEYE_RS08335

6. ammonia:ferricytochrome-c oxidoreductase, EC 1.7.2.2
   6 H(+) + nitrite + 6 ferrocytochrome c <-> NH4(+) + 2 H2O + 6 ferricytochrome c  (intracellular)
   Genes: nrfH or THEYE_RS00955

7. reduced ferredoxin:dinitrogen oxidoreductase (ATP-hydrolysing), EC 1.18.6.1
   8 H(+) + 8 reduced ferredoxin + 16 H2O + 16 ATP + dinitrogen <-> 2 NH4(+) + 8 oxidized ferredoxin + 16 ADP + 16 phosphate + H2  (intracellular)
   Genes: nifK or nifD or nifH

8. Ammonia:ferredoxin oxidoreductase, EC 1.7.7.1
   7 H(+) + nitrite + 6 reduced ferredoxin <-> NH4(+) + 6 oxidized ferredoxin + 2 H2O  (intracellular)
   Genes: nrfH or THEYE_RS00955

9. Reduced flavodoxin:dinitrogen oxidoreductase (ATP-hydrolysing), EC 1.19.6.1
   H2O + ATP + 6 a reduced flavodoxin + dinitrogen <-> 2 NH4(+) + 6 an oxidized flavodoxin + ADP + phosphate  (intracellular)
   Genes: nifK or nifD or nifH

10. NIRBD-RXN.c, EC 1.6.6.-, 1.7.1.4
   5 H(+) + 3 NADH(2-) + nitrite <-> NH4(+) + 2 H2O + 3 NAD(+)  (intracellular)
   Genes: nrfH or THEYE_RS00955

11. Nitrite reductase (NAD(P)H), EC 1.7.1.4
   5 H(+) + nitrite + 3 NADPH <-> NH4(+) + 2 H2O + 3 NADP(+)  (intracellular)
   Genes: nrfH or THEYE_RS00955

Genes: THEYE_RS08335, THEYE_RS01695, asnB, glnA, nrfH, THEYE_RS00955, nifK, nifD, nifH